A KEGG organism pathway
Organism: Campylobacter fetus subsp. venerealis 97/608 (Prokaryotes > Bacteria > Campylobacterota > Campylobacter)
Derived from the reference map by orthology, which does not show that the pathway is active here.

Reaction sequence 1:
1. Pyruvate => (S)-2-Acetolactate. (S)-2-Acetolactate + CO2 <=> 2 Pyruvate (R00226, EC 2.2.1.6). Catalysed by acetolactate synthase I/II/III large subunit: ilvI (CFV97608_0881); acetolactate synthase I/III small subunit: ilvH (CFV97608_0882).
2. (S)-2-Acetolactate <=> 3-Hydroxy-3-methyl-2-oxobutanoic acid (R05071, EC 1.1.1.86). Catalysed by ketol-acid reductoisomerase: ilvC (CFV97608_1179).
3. 3-Hydroxy-3-methyl-2-oxobutanoic acid <=> (R)-2,3-Dihydroxy-3-methylbutanoate. (R)-2,3-Dihydroxy-3-methylbutanoate + NADP+ <=> 3-Hydroxy-3-methyl-2-oxobutanoic acid + NADPH + H+ (R04440, EC 1.1.1.86). Catalysed by ketol-acid reductoisomerase: ilvC.
  Alternative to steps 2-3: (S)-2-Acetolactate => (R)-2,3-Dihydroxy-3-methylbutanoate. (R)-2,3-Dihydroxy-3-methylbutanoate + NADP+ <=> (S)-2-Acetolactate + NADPH + H+ (R04439, EC 1.1.1.86). Catalysed by ketol-acid reductoisomerase: ilvC.
4. (R)-2,3-Dihydroxy-3-methylbutanoate => 3-Methyl-2-oxobutanoic acid. (R)-2,3-Dihydroxy-3-methylbutanoate <=> 3-Methyl-2-oxobutanoic acid + H2O (R04441, EC 4.2.1.9). Catalysed by dihydroxy-acid dehydratase: ilvD (CFV97608_1875).
5. 3-Methyl-2-oxobutanoic acid => L-Valine. L-Valine + 2-Oxoglutarate <=> 3-Methyl-2-oxobutanoic acid + L-Glutamate (R01214, EC 2.6.1.42). Catalysed by branched-chain amino acid aminotransferase: ilvE (CFV97608_0305).
6. New starting compound: 2-Oxobutanoate => (S)-2-Aceto-2-hydroxybutanoate. Pyruvate + 2-Oxobutanoate <=> (S)-2-Aceto-2-hydroxybutanoate + CO2 (R08648, EC 2.2.1.6). Catalysed by acetolactate synthase I/II/III large subunit: ilvI; acetolactate synthase I/III small subunit: ilvH.
7. (S)-2-Aceto-2-hydroxybutanoate <=> (R)-3-Hydroxy-3-methyl-2-oxopentanoate (R05069, EC 1.1.1.86). Catalysed by ketol-acid reductoisomerase: ilvC.
8. (R)-3-Hydroxy-3-methyl-2-oxopentanoate <=> (R)-2,3-Dihydroxy-3-methylpentanoate. (R)-2,3-Dihydroxy-3-methylpentanoate + NADP+ <=> (R)-3-Hydroxy-3-methyl-2-oxopentanoate + NADPH + H+ (R05068, EC 1.1.1.86). Catalysed by ketol-acid reductoisomerase: ilvC.
9. (R)-2,3-Dihydroxy-3-methylpentanoate => (S)-3-Methyl-2-oxopentanoic acid. (R)-2,3-Dihydroxy-3-methylpentanoate <=> (S)-3-Methyl-2-oxopentanoic acid + H2O (R05070, EC 4.2.1.9). Catalysed by dihydroxy-acid dehydratase: ilvD.
10. (S)-3-Methyl-2-oxopentanoic acid => L-Isoleucine. L-Isoleucine + 2-Oxoglutarate <=> (S)-3-Methyl-2-oxopentanoic acid + L-Glutamate (R02199, EC 2.6.1.42). Catalysed by branched-chain amino acid aminotransferase: ilvE.

Reaction sequence 2:
1. 3-Methyl-2-oxobutanoic acid + Acetyl-CoA => alpha-Isopropylmalate. alpha-Isopropylmalate + CoA <=> Acetyl-CoA + 3-Methyl-2-oxobutanoic acid + H2O (R01213, EC 2.3.3.13). Catalysed by 2-isopropylmalate synthase: CFV97608_0709, leuA (CFV97608_1484).
2. alpha-Isopropylmalate <=> (2R,3S)-3-Isopropylmalate. alpha-Isopropylmalate <=> 2-Isopropylmaleate + H2O (R03968, EC 4.2.1.33). Catalysed by 3-isopropylmalate/(R)-2-methylmalate dehydratase large subunit: leuC (CFV97608_0198); 3-isopropylmalate/(R)-2-methylmalate dehydratase small subunit: leuD (CFV97608_1077). Then: (2R,3S)-3-Isopropylmalate <=> 2-Isopropylmaleate + H2O (R04001, EC 4.2.1.33). Catalysed by 3-isopropylmalate/(R)-2-methylmalate dehydratase large subunit: leuC; 3-isopropylmalate/(R)-2-methylmalate dehydratase small subunit: leuD.
3. (2R,3S)-3-Isopropylmalate => 4-Methyl-2-oxopentanoate. (2R,3S)-3-Isopropylmalate + NAD+ <=> (2S)-2-Isopropyl-3-oxosuccinate + NADH + H+ (R04426, EC 1.1.1.85). Catalysed by 3-isopropylmalate dehydrogenase: leuB (CFV97608_1076). Then: 4-Methyl-2-oxopentanoate + CO2 <=> (2S)-2-Isopropyl-3-oxosuccinate (R01652). Non-enzymatic.

Reaction sequence 3 (genes listed for only part of it):
1. Pyruvate => (R)-2-Methylmalate. Reaction R07399. No gene is listed for this step.
2. (R)-2-Methylmalate => 2-Methylmaleate. (R)-2-Methylmalate <=> 2-Methylmaleate + H2O (R03896, EC 4.2.1.35). Catalysed by 3-isopropylmalate/(R)-2-methylmalate dehydratase large subunit: leuC; 3-isopropylmalate/(R)-2-methylmalate dehydratase small subunit: leuD.
3. 2-Methylmaleate => D-erythro-3-Methylmalate. 2-Methylmaleate + H2O <=> D-erythro-3-Methylmalate (R03898, EC 4.2.1.35). Catalysed by 3-isopropylmalate/(R)-2-methylmalate dehydratase large subunit: leuC; 3-isopropylmalate/(R)-2-methylmalate dehydratase small subunit: leuD.
4. D-erythro-3-Methylmalate => 2-Oxobutanoate. 2-Oxobutanoate + CO2 + NADH + H+ <=> D-erythro-3-Methylmalate + NAD+ (R00994, EC 1.1.1.85). Catalysed by 3-isopropylmalate dehydrogenase: leuB.

Further reactions:
  L-Threonine => 2-Oxobutanoate. L-Threonine <=> 2-Oxobutanoate + Ammonia (R00996, EC 4.3.1.19). Catalysed by threonine dehydratase: ilvA (CFV97608_0808).
  L-Leucine <=> 4-Methyl-2-oxopentanoate. L-Leucine + 2-Oxoglutarate <=> 4-Methyl-2-oxopentanoate + L-Glutamate (R01090, EC 2.6.1.42). Catalysed by branched-chain amino acid aminotransferase: ilvE.

This pathway is Valine, leucine and isoleucine biosynthesis - Campylobacter fetus subsp. venerealis 97/608.
KEGG pathway cfx00290
Class: Metabolism > Amino acid metabolism

Modules complete in this genome:
  Valine/isoleucine biosynthesis, pyruvate => valine / 2-oxobutanoate => isoleucine (M00019)
  Isoleucine biosynthesis, threonine => 2-oxobutanoate => isoleucine (M00570)
  Leucine biosynthesis, 2-oxoisovalerate => 2-oxoisocaproate (M00432)
